Pathway: Homologous recombination - Klebsiella michiganensis RC10
KEGG pathway kmi03440
Organism: Klebsiella michiganensis RC10 (Prokaryotes > Bacteria > Enterobacteria > Klebsiella)
Derived from the reference map by orthology, which does not show that the pathway is active here.
Class: Genetic Information Processing > Replication and repair

## Genes
- VW41_19845: ssDNA exonuclease RecJ [K07462; EC 3.1.-.-]
- VW41_00810: single-stranded DNA-binding protein [K03111]
- VW41_02005: single-stranded DNA-binding protein [K03111]
- recF (VW41_22950): recombination protein F [K03629]
- recO (VW41_17520): DNA repair protein RecO [K03584]
- recR (VW41_16705): recombination protein RecR [K06187]
- recA (VW41_18775): recombinase A [K03553]
- VW41_00045: DNA polymerase I [K02335; EC 2.7.7.7]
- ruvA (VW41_13320): ATP-dependent DNA helicase RuvA [K03550]
- VW41_13315: ATP-dependent DNA helicase RuvB [K03551; EC 5.6.2.4]
- ruvC (VW41_13325): Holliday junction resolvase [K01159; EC 3.1.21.10]
- VW41_00120: ATP-dependent DNA helicase RecG [K03655; EC 5.6.2.4]
- recB (VW41_19310): exonuclease V subunit beta [K03582; EC 3.1.11.5]
- recC (VW41_19320): exonuclease V subunit gamma [K03583; EC 3.1.11.5]
- recD (VW41_19305): exonuclease V subunit alpha [K03581; EC 3.1.11.5]
- dnaE (VW41_03890): DNA polymerase III subunit alpha [K02337; EC 2.7.7.7]
- VW41_22955: DNA polymerase III subunit beta [K02338; EC 2.7.7.7]
- VW41_16725: DNA polymerase III subunits gamma and tau [K02343; EC 2.7.7.7]
- holA (VW41_05725): DNA polymerase III subunit delta [K02340; EC 2.7.7.7]
- VW41_08195: DNA polymerase III subunit delta' [K02341; EC 2.7.7.7]
- VW41_04050: DNA polymerase III subunit epsilon [K02342; EC 2.7.7.7]
- VW41_13200: DNA polymerase III subunit theta [K02345; EC 2.7.7.7]
- VW41_20825: DNA polymerase III subunit chi [K02339; EC 2.7.7.7]
- VW41_02945: DNA polymerase III subunit psi [K02344; EC 2.7.7.7]
- VW41_00455: primosome assembly protein PriA [K04066; EC 5.6.2.4]
- VW41_02165: primosomal replication protein N [K02686]
- VW41_16740: prephenate dehydrogenase [K04067]
